Path2Models BMID000000140612: Methane metabolism
Organism: Rhodobacter sphaeroides (strain ATCC 17023 / 2.4.1 / NCIB 8253 / DSM 158)
34 reactions and 80 genes.
The model assigns no subsystems; reactions are grouped by the KEGG pathway of their KEGG reaction, so a group may be only a fragment of its pathway. Arrows are two-way because the pipeline did not curate directions.

1. D-fructose-1,6-bisphosphate D-glyceraldehyde-3-phosphate-lyase (glycerone-phosphate-forming) (MNXR2184_i), EC 4.1.2.13
   D-fructofuranose 1,6-bisphosphate(4-) <=> D-glyceraldehyde 3-phosphate + glycerone phosphate  (intracellular)
   Genes: RSP_1283 or RSP_3270 or RSP_4045 or MetaCyc_GJAS_3148_MONOMER or MetaCyc_GJAS_3399_MONOMER or MetaCyc_GJAS_1106_MONOMER or MetaCyc_GJAS_2964_MONOMER
   KEGG R01068, R01070

2. ATP:D-fructose-6-phosphate 1-phosphotransferase (MNXR39694_i), EC 2.7.1.11
   H(+) + D-fructofuranose 1,6-bisphosphate(4-) + ADP <=> ATP + beta-D-fructofuranose 6-phosphate(2-)  (intracellular)
   Genes: RSP_2334 or RSP_0404 or RSP_1285 or RSP_3266 or MetaCyc_GJAS_947_MONOMER
   KEGG R00756, R04779

3. D-Fructose-1,6-bisphosphate 1-phosphohydrolase (MNXR39683_i), EC 3.1.3.11
   H2O + D-fructofuranose 1,6-bisphosphate(4-) <=> beta-D-fructofuranose 6-phosphate(2-) + phosphate  (intracellular)
   Genes: RSP_0404 or RSP_1285 or RSP_3266 or RSP_2334 or MetaCyc_GJAS_3395_MONOMER or MetaCyc_GJAS_2063_MONOMER or MetaCyc_GJAS_2966_MONOMER
   KEGG R00762, R04780

4. 3-Phosphoserine:2-oxoglutarate aminotransferase (MNXR32268_i), EC 2.6.1.52
   2-oxoglutarate + O-phospho-L-serine <=> 3-phospho-hydroxypyruvate + L-glutamate  (intracellular)
   Genes: RSP_1351 or MetaCyc_GJAS_3032_MONOMER
   KEGG R04173

5. 3-Phospho-D-glycerate:NAD+ 2-oxidoreductase (MNXR4184_i), EC 1.1.1.95
   H(+) + NADH(2-) + 3-phospho-hydroxypyruvate <=> 3-phospho-D-glycerate + NAD(+)  (intracellular)
   Genes: RSP_1352 or RSP_3407 or RSP_3447 or MetaCyc_GJAS_3033_MONOMER
   KEGG R01513

6. 2-Phospho-D-glycerate 2,3-phosphomutase (MNXR4195_i), EC 5.4.2.1, 5.4.2.4
   3-phospho-D-glycerate <=> 2-phospho-D-glycerate  (intracellular)
   Genes: RSP_0934 or MetaCyc_GJAS_2609_MONOMER
   KEGG R01518

7. 2-phospho-D-glycerate hydro-lyase (phosphoenolpyruvate-forming) (MNXR1898_i), EC 4.2.1.11
   H2O + phosphoenolpyruvate <=> 2-phospho-D-glycerate  (intracellular)
   Genes: RSP_2491 or MetaCyc_GJAS_1114_MONOMER
   KEGG R00658

8. ATP:(R)-glycerate 2-phosphotransferase (MNXR2757_i), EC 2.7.1.165, 2.7.1.31
   H(+) + 2-phospho-D-glycerate + ADP <=> D-glycerate + ATP  (intracellular)
   Genes: MetaCyc_GJAS_3205_MONOMER
   KEGG R08572

9. D-Glycerate:NAD+ 2-oxidoreductase (MNXR2769_i), EC 1.1.1.26, 1.1.1.29, 1.1.1.79, 1.1.1.81
   H(+) + NADH(2-) + 3-hydroxypyruvate <=> D-glycerate + NAD(+)  (intracellular)
   Genes: RSP_3071 or RSP_3442
   KEGG R01388

10. (S)-malate:NAD+ oxidoreductase (MNXR3464_i), EC 1.1.1.299, 1.1.1.37, 1.1.1.38
   H(+) + NADH(2-) + oxaloacetate <=> NAD(+) + (S)-malate  (intracellular)
   Genes: RSP_0968 or MetaCyc_GJAS_2645_MONOMER
   KEGG R00342

11. (S)-Malate:CoA ligase (ADP-forming) (MNXR9750_i), EC 6.2.1.9
   CoA + ATP + (S)-malate <=> (S)-malyl-CoA + ADP + phosphate  (intracellular)
   Genes: RSP_0970 or MetaCyc_GJAS_2644_MONOMER
   KEGG R01256

12. (3S)-3-carboxy-3-hydroxypropanoyl-CoA glyoxylate-lyase (acetyl-CoA-forming) (MNXR7109_i), EC 4.1.3.24
   acetyl-CoA(4-) + glyoxylate <=> (S)-malyl-CoA  (intracellular)
   Genes: RSP_1771 or MetaCyc_GJAS_362_MONOMER
   KEGG R00473

13. Formate:NAD+ oxidoreductase (MNXR2200_i), EC 1.2.1.2
   formate + NAD(+) <=> NADH(2-) + CO(2)  (intracellular)
   Genes: RSP_1078 or RSP_1079 or RSP_1080 or RSP_1082 or MetaCyc_GJAS_2759_MONOMER or MetaCyc_GJAS_2760_MONOMER or MetaCyc_GJAS_414_MONOMER or MetaCyc_GJAS_2758_MONOMER or MetaCyc_GJAS_2762_MONOMER
   KEGG R00519

14. carbon-monoxide,water:ferredoxin oxidoreductase (MNXR8397_i), EC 1.2.7.4
   CO(2) + reduced ferredoxin <=> oxidized ferredoxin + H2O + carbon monoxide(1+)  (intracellular)
   Genes: RSP_2876 or RSP_2878
   KEGG R07157

15. carbon monoxide dehydrogenase/acetyl-CoA synthase (CODH/ACS) (MNXR18594_i), EC 1.2.7.4, 1.2.99.2, 2.1.1.245, 2.3.1.-, 2.3.1.169
   H(+) + acetyl-CoA(4-) + 5,6,7,8-tetrahydromethanopterin(3-) <=> CoA + 5-methyl-5,6,7,8-tetrahydromethanopterin + carbon monoxide(1+)  (intracellular)
   Genes: RSP_2876 or RSP_2878
   KEGG R09096

16. pyruvate:ferredoxin 2-oxidoreductase (CoA-acetylating) (MNXR56605_i), EC 1.2.7.-, 1.2.7.1
   H(+) + CO(2) + reduced ferredoxin + acetyl-CoA(4-) <=> CoA + oxidized ferredoxin + pyruvate  (intracellular)
   Genes: RSP_0962 or RSP_2968 or RSP_3974 or RSP_4047 or RSP_4049 or RSP_4050
   KEGG R01196

17. ATP:pyruvate,water phosphotransferase (MNXR4414_i), EC 2.7.9.2
   H2O + pyruvate + ATP <=> 2 H(+) + AMP + phosphoenolpyruvate + phosphate  (intracellular)
   Genes: RSP_1766 or RSP_1848
   KEGG R00199

18. phosphate:oxaloacetate carboxy-lyase (adding phosphate;phosphoenolpyruvate-forming) (MNXR4381_i), EC 4.1.1.31
   H(+) + oxaloacetate + phosphate <=> CO(2) + H2O + phosphoenolpyruvate  (intracellular)
   Genes: RSP_1680
   KEGG R00345

19. formate:NADP+ oxidoreductase (MNXR6148_i), EC 1.2.1.2, 1.2.1.43
   formate + NADP(+) <=> CO(2) + NADPH  (intracellular)
   Genes: RSP_1078 or RSP_1079 or RSP_1080 or RSP_1082
   KEGG R00134

20. S-(hydroxymethyl)glutathione dehydrogenase (MNXR2062_i), EC 1.-.-.-, 1.1.1.284
   H(+) + NADH(2-) + S-formylglutathionate(1-) <=> S-(hydroxymethyl)glutathione(1-) + NAD(+)  (intracellular)
   Genes: RSP_2576
   KEGG R06983

21. S-(hydroxymethyl)glutathione synthase (MNXR2064_i), EC 4.4.1.22
   formaldehyde + glutathione <=> S-(hydroxymethyl)glutathione(1-)  (intracellular)
   Genes: RSP_2575
   KEGG R06982

22. Methane,NADH:oxygen oxidoreductase (hydroxylating) (MNXR6057_i), EC 1.14.13.25
   H(+) + NADH(2-) + dioxygen + methane <=> methanol + H2O + NAD(+)  (intracellular)
   Genes: RSP_2792 or RSP_2794
   KEGG R01142

23. methanol:NAD+ oxidoreductase (MNXR640_i), EC 1.1.1.244
   H(+) + NADH(2-) + formaldehyde <=> methanol + NAD(+)  (intracellular)
   Genes: RSP_2380 or RSP_2779
   KEGG R00605

24. Methanol:oxygen oxidereductase (MNXR10335_i), EC 1.1.3.13
   hydrogen peroxide + formaldehyde <=> methanol + dioxygen  (intracellular)
   Genes: RSP_2380 or RSP_2779
   KEGG R00608

25. methanol:ferricytochrome-c oxidoreductase (MNXR14745_i), EC 1.1.2.7
   2 H(+) + 2 ferrocytochrome c + formaldehyde <=> methanol + 2 ferricytochrome c  (intracellular)
   Genes: RSP_2380 or RSP_2779
   KEGG R01146

26. O-phospho-L-serine phosphohydrolase (MNXR4486_i), EC 3.1.3.2, 3.1.3.26, 3.1.3.3, 3.1.3.8
   H2O + O-phospho-L-serine <=> L-serine + phosphate  (intracellular)
   Genes: RSP_1350 or MetaCyc_GJAS_3031_MONOMER
   KEGG R00582

27. L-Serine:glyoxylate aminotransferase (MNXR5465_i), EC 2.6.1.45
   L-serine + glyoxylate <=> glycine + 3-hydroxypyruvate  (intracellular)
   Genes: RSP_0245 or RSP_0823 or MetaCyc_GJAS_1901_MONOMER
   KEGG R00588

28. 5,10-Methylenetetrahydrofolate:glycine hydroxymethyltransferase (MNXR2619_i), EC 2.1.2.1
   (6R)-5,10-methylenetetrahydrofolate + H2O + glycine <=> L-serine + (6S)-5,6,7,8-tetrahydrofolate  (intracellular)
   Genes: RSP_0823 or RSP_2193 or MetaCyc_GJAS_2494_MONOMER
   KEGG R00945

29. 5,10-methylenetetrahydromethanopterin:glycine hydroxymethyltransferase (MNXR18595_i), EC 2.1.2.-, 2.1.2.1
   H2O + glycine + 5,10-methylenetetrahydromethanopterin(3-) <=> L-serine + 5,6,7,8-tetrahydromethanopterin(3-)  (intracellular)
   Genes: RSP_0823
   KEGG R09099

30. acetyl-CoA:phosphate acetyltransferase (MNXR4502_i), EC 2.3.1.8
   CoA + acetyl phosphate(2-) <=> acetyl-CoA(4-) + phosphate  (intracellular)
   Genes: RSP_1255 or RSP_4009 or MetaCyc_GJAS_2935_MONOMER or MetaCyc_GJAS_3990_MONOMER
   KEGG R00230

31. Acetate:CoA ligase (AMP-forming) (MNXR453_i), EC 6.2.1.1
   diphosphate(3-) + AMP + acetyl-CoA(4-) <=> CoA + acetate + ATP  (intracellular)
   Genes: RSP_0579 or MetaCyc_GJAS_177_MONOMER or MetaCyc_GJAS_2240_MONOMER
   KEGG R00235

32. ATP:acetate phosphotransferase (MNXR390_i), EC 2.7.2.1, 2.7.2.15
   acetyl phosphate(2-) + ADP <=> acetate + ATP  (intracellular)
   Genes: RSP_1254 or MetaCyc_GJAS_2934_MONOMER
   KEGG R00315

33. S-Formylglutathione hydrolase (MNXR4826_i), EC 3.1.2.12
   H2O + S-formylglutathionate(1-) <=> H(+) + formate + glutathione  (intracellular)
   Genes: RSP_0852 or MetaCyc_GJAS_2526_MONOMER
   KEGG R00527

34. Trimethylamine methyltransferase (MNXR5085_i), EC 2.1.1.247, 2.1.1.250
   methyl-CoM(1-) + dimethylaminium <=> trimethylamine + coenzyme M  (intracellular)
   Genes: RSP_2813 or RSP_4008
   KEGG R09124

Genes: RSP_1283, RSP_3270, RSP_4045, MetaCyc_GJAS_3148_MONOMER, MetaCyc_GJAS_3399_MONOMER, MetaCyc_GJAS_1106_MONOMER, MetaCyc_GJAS_2964_MONOMER, RSP_2491, MetaCyc_GJAS_1114_MONOMER, RSP_0934, MetaCyc_GJAS_2609_MONOMER, RSP_2334, RSP_0404, RSP_1285, RSP_3266, MetaCyc_GJAS_947_MONOMER, MetaCyc_GJAS_3395_MONOMER, MetaCyc_GJAS_2063_MONOMER, MetaCyc_GJAS_2966_MONOMER, RSP_0579, MetaCyc_GJAS_177_MONOMER, MetaCyc_GJAS_2240_MONOMER, RSP_0968, MetaCyc_GJAS_2645_MONOMER, RSP_0245, RSP_0823, MetaCyc_GJAS_1901_MONOMER, RSP_1352, RSP_3407, RSP_3447, MetaCyc_GJAS_3033_MONOMER, RSP_1351, MetaCyc_GJAS_3032_MONOMER, RSP_1350, MetaCyc_GJAS_3031_MONOMER, RSP_2193, MetaCyc_GJAS_2494_MONOMER, RSP_3071, RSP_3442, RSP_1255, RSP_4009, MetaCyc_GJAS_2935_MONOMER, MetaCyc_GJAS_3990_MONOMER, RSP_1254, MetaCyc_GJAS_2934_MONOMER, RSP_1078, RSP_1079, RSP_1080, RSP_1082, MetaCyc_GJAS_2759_MONOMER, MetaCyc_GJAS_2760_MONOMER, MetaCyc_GJAS_414_MONOMER, MetaCyc_GJAS_2758_MONOMER, MetaCyc_GJAS_2762_MONOMER, RSP_0970, MetaCyc_GJAS_2644_MONOMER, RSP_1771, MetaCyc_GJAS_362_MONOMER, RSP_2876, RSP_2878, RSP_0852, MetaCyc_GJAS_2526_MONOMER, RSP_2576, RSP_2575, RSP_2792, RSP_2794, RSP_2813, RSP_4008, RSP_2380, RSP_2779, RSP_0962, RSP_2968, RSP_3974, RSP_4047, RSP_4049, RSP_4050, RSP_1680, RSP_1766, RSP_1848, MetaCyc_GJAS_3205_MONOMER